# Peroxisome - Bifidobacterium longum subsp. infantis ATCC 15697 (JGI)
KEGG pathway bln04146
Organism: Bifidobacterium longum subsp. infantis ATCC 15697 (JGI) (Prokaryotes > Bacteria > Actinomycetota > Bifidobacterium)
Derived from the reference map by orthology, which does not show that the pathway is active here.
Class: Cellular Processes > Transport and catabolism

Genes:
Blon_0427: AMP-dependent synthetase and ligase [K01897; EC 6.2.1.3]
Blon_0607: AMP-dependent synthetase and ligase [K01897; EC 6.2.1.3]
Blon_1054: AMP-dependent synthetase and ligase [K01897; EC 6.2.1.3]
Blon_1580: AMP-dependent synthetase and ligase [K01897; EC 6.2.1.3]
Blon_2074: NUDIX hydrolase [K03426; EC 3.6.1.22]
Blon_1051: isocitrate dehydrogenase, NADP-dependent [K00031; EC 1.1.1.42]
